SRR9205843.asm1 (Gibbons-Lab/2021_microbiome_course_data): Other Amino Acid Metabolism
Organism: an organism or community that the file does not name
3 reactions and 2 genes.
The model file names no subsystems; reactions are grouped by the subsystem or pathway that their identifiers have in BiGG, VMH, KEGG or MetaCyc, so a group may be only a fragment of its pathway.

1. Amidase, EC 3.5.1.4
   Acetamide + H2O -> Acetate + Ammonium  (cytosol)
   Genes: k141_114_143
   Rhea 45048, 45049; KEGG R00321; MetaNetX MNXR95815

2. Choline dehydrogenase, EC 1.1.1.1
   Choline + NAD+ -> Betaine aldehyde + H+ + NADH  (cytosol)
   Genes: k141_177_418
   Rhea 33051, 33052; KEGG R08557; MetaNetX MNXR96697

3. NH4OH dissociation
   H+ + Ammonium hydroxide <-> H2O + Ammonium  (cytosol)
   MetaNetX MNXR101949

Genes: k141_114_143, k141_177_418